bin_145 (David-Lee86/min-com-choc): 8-oxo-(d)GTP detoxification I
Organism: an organism or community that the file does not name
4 reactions and 2 genes.

- dGTP + 2 hydroxyl radical -> 8-oxo-dGTP + H2O in the cytosol. RXN-11410, no gene assigned.
- 8-oxo-dGTP + H2O -> H+ + 8-oxo-dGMP + diphosphate in the cytosol. 8-oxo-dGTP diphosphohydrolase, encoded by (bin_145_contig25_59541_59936_-) or (bin_145_contig18_2455_2913_+).
- GTP + 2 hydroxyl radical -> 8-oxo-GTP + H2O in the cytosol. RXN-11409, no gene assigned.
- 8-oxo-GTP + H2O -> H+ + 8-oxo-GMP + diphosphate in the cytosol. RXN-11397, no gene assigned.

Genes: bin_145_contig25_59541_59936_-, bin_145_contig18_2455_2913_+